One subsystem of B_xylanisolvens (behzadk/ParaGEM), a genome-scale metabolic model of an organism or community that the file does not name: 9 reactions and 17 genes.
The model file names no subsystems; reactions are grouped by the subsystem or pathway that their identifiers have in BiGG, VMH, KEGG or MetaCyc, so a group may be only a fragment of its pathway.

- Cys-Gly + H2O -> L-Cysteine + Glycine in the cytosol. Alanyl aminopeptidase (cys-gly) (EC 3.4.13.18), encoded by EIY84386_1 or EIY88257_1.
- L-Cysteine + H2O -> Hydrogen sulfide + Ammonium + Pyruvate in the cytosol. Cysteine Desulfhydrase (EC 4.4.1.8), encoded by EIY84453_1.
- O-Acetyl-L-serine + Hydrogen sulfide -> Acetate + L-Cysteine + H+ in the cytosol. Cysteine synthase (EC 2.5.1.65), encoded by EIY84220_1 or EIY86053_1.
- 2-Oxoglutarate + L-Cysteine <-> L-Glutamate + Mercaptopyruvate in the cytosol. Cysteine transaminase (EC 2.6.1.3), encoded by EIY88469_1.
- ATP + GTP + H2O + Sulfate -> Adenosine 5'-phosphosulfate + GDP + Phosphate + Diphosphate in the cytosol. Sulfate adenyltransferase (EC 2.7.7.4), encoded by EIY86296_1 or (EIY87331_1 and EIY87332_1).
- Adenosine 5'-phosphosulfate + ATP -> ADP + H+ + 3'-Phosphoadenylyl sulfate in the cytosol. Adenylyl-sulfate kinase (EC 2.7.1.25), encoded by EIY86876_1 or EIY87330_1.
- 3'-Phosphoadenylyl sulfate + Reduced thioredoxin -> 2 H+ + Adenosine 3',5'-bisphosphate + Sulfite + Oxidized thioredoxin in the cytosol. Phosphoadenylyl-sulfate reductase (thioredoxin) (EC 1.8.4.8), encoded by EIY85017_1 or EIY87064_1 or EIY87521_1.
- H2O + Adenosine 3',5'-bisphosphate -> AMP + Phosphate in the cytosol. 3',5'-bisphosphate nucleotidase (EC 3.1.3.7), encoded by EIY87328_1 or EIY88247_1.
- Acetyl-CoA + L-Serine <-> O-Acetyl-L-serine + CoA in the cytosol. Serine O-acetyltransferase (EC 2.3.1.30), encoded by EIY85767_1.

Subsystem: Cysteine Metabolism